One subsystem of 61647.65 (emmamglass/ProbioticsAndWomensHealth), a genome-scale metabolic model of Pluralibacter gergoviae: 95 reactions and 136 genes.
The model file names no subsystems; reactions are grouped by the subsystem or pathway that their identifiers have in BiGG, VMH, KEGG or MetaCyc, so a group may be only a fragment of its pathway.
Gene identifiers with a prefix, such as pge:LG71_07605, appear to be sequence matches in KEGG and can belong to other species.

reaction | equation | compartment | EC | gene rule | PMID
Adp-Ribose Pyrophosphatase | ADPribose + H2O => AMP + ribose-5-phosphate + 2 H+ | cytosol | 3.6.1.-, 3.6.1.13, 3.6.1.21 | pge:LG71_07605 or pge:LG71_02920 or rle:RL1593 | -
Adenylate Cyclase, Nucleus | ATP => PPi + cAMP + H+ | cytosol | 4.6.1.1 | lbo:LBWT_16550 or fre:Franean1_6440 or hdh:G5B40_02880 or rpon:G3256_12385 or ter:Tery_3412 or fri:FraEuI1c_6737 or emx:FKV68_25480 or arp:NIES39_E02730 or len:LEP3755_10520 or pge:LG71_05010 or pser:ABRG53_f005 or amih:CO731_02851 or tpx:Turpa_1984 or rsi:Runsl_2787 or abac:LuPra_00042 or bof:FQV39_14950 or lfs:HFV01_24045 or seon:BWZ22_11605 or aba:Acid345_2395 or oni:Osc7112_4342 | -
Adenosine 3',5'-Phosphate 5'-Nucleotidohydrolase, Nucleus | H2O + cAMP => AMP + H+ | cytosol | 3.1.4.17, 3.1.4.53 | eio:H9L01_08020 or pge:LG71_07615 or pge:LG71_00645 | -
Guanylate Cyclase, Nucleus | GTP => cGMP + PPi + H+ | cytosol | 4.6.1.1, 4.6.1.2 | lbo:LBWT_16550 or fre:Franean1_6440 or hdh:G5B40_02880 or rpon:G3256_12385 or ter:Tery_3412 or fri:FraEuI1c_6737 or emx:FKV68_25480 or arp:NIES39_E02730 or len:LEP3755_10520 or pge:LG71_05010 or pser:ABRG53_f005 or amih:CO731_02851 or tpx:Turpa_1984 or rsi:Runsl_2787 or abac:LuPra_00042 or bof:FQV39_14950 or lfs:HFV01_24045 or seon:BWZ22_11605 or aba:Acid345_2395 or oni:Osc7112_4342 | -
Glutamine Ribosylpyrophosphate 5-Phosphate Amidotransferase | H2O + L-Glutamine + PRPP => 5-Phosphoribosylamine + PPi + L-Glutamate + H+ | cytosol | 2.4.2.14 | pge:LG71_11690 | -
Phosphoribosylglycinamide Synthetase | ATP + Glycine + 5-Phosphoribosylamine => ADP + Phosphate + H+ + GAR | cytosol | 6.3.4.13 | pge:LG71_01535 | -
Phosphoribosylglycinamide Formyltransferase | 10-Formyltetrahydrofolate + GAR <=> H+ + Tetrahydrofolate + N-Formyl-GAR | cytosol | 2.1.2.2 | pge:LG71_11080 or pge:LG71_14525 | -
10-Formyltetrahydrofolate:5'-phosphoribosyl-5-amino-4- | 10-Formyltetrahydrofolate + AICAR <=> FAICAR + Tetrahydrofolate | cytosol | 2.1.2.3 | pge:LG71_01530 | -
IMP 1,2-hydrolase (decyclizing) | FAICAR => H2O + IMP | cytosol | 2.1.2.3, 3.5.4.10 | pge:LG71_01530 | -
5'-AMP nucleotidase | IMP + H2O <=> Phosphate + Inosine | cytosol | 3.1.3.5, 3.1.3.99 | hyz:AXW84_04670 or pge:LG71_02930 or csh:Closa_3590 or nmk:CHR53_23625 or pge:LG71_22835 or bln:Blon_2163 or pge:LG71_04045 or pge:LG71_09525 or bih:BIP78_1623 or pge:LG71_25120 | -
Adenosine Deaminase | H2O + H+ + Adenosine <=> NH3 + Inosine | cytosol | 3.5.4.4 | pge:LG71_15775 | -
Inosinase | H2O + Inosine <=> HYXN + beta-D-Ribofuranose | cytosol | 3.2.2.1, 3.2.2.2 | pge:LG71_08655 or ppe:PEPE_0161 | -
Inosine:Phosphate Alpha-D-Ribosyltransferase | HYXN + Ribose 1-phosphate => Inosine + Phosphate | cytosol | 2.4.2.1, 2.4.2.15 | pge:LG71_23445 or apv:Apar_0977 or pge:LG71_25070 | -
Inosine Kinase | ATP + Inosine <=> ADP + H+ + IMP | cytosol | 2.7.1.73 | pge:LG71_22855 | -
ADENYLOSUCCINATE-SYNTHASE-RXN | L-Aspartate + GTP + IMP => GDP + Adenylosuccinate + Phosphate + 2 H+ | cytosol | 6.3.4.4 | pge:LG71_07025 | -
6-N-(1,2-dicarboxyethyl)AMP AMP-lyase | Adenylosuccinate <=> AMP + Fumarate | cytosol | 4.3.2.2 | pge:LG71_18725 or psts:E05_36400 | -
6-N-(1,2-Dicarboxyethyl)Amp Amp-Lyase | SAICAR <=> Fumarate + AICAR | cytosol | 4.3.2.2 | pge:LG71_18725 or psts:E05_36400 | -
IMP dehydrogenase | H2O + NAD + IMP <=> NADH + H+ + XMP | cytosol | 1.1.1.205 | ecoo:ECRM13514_3334 or cbla:CBLAS_0458 | -
Xanthosine 5'-Phosphate Phosphohydrolase | XMP + H2O => Phosphate + Xanthosine | cytosol | 3.1.3.5 | hyz:AXW84_04670 or pge:LG71_02930 or csh:Closa_3590 or nmk:CHR53_23625 or pge:LG71_22835 or bln:Blon_2163 or pge:LG71_04045 or pge:LG71_09525 or bih:BIP78_1623 or pge:LG71_25120 | -
RXN0-363 | H2O + Xanthosine <=> D-Ribose + XAN | cytosol | 3.2.2.1, 3.2.2.8 | pge:LG71_08655 or ppe:PEPE_0161 | -
Xanthosine:Orthophosphate Ribosyltransferase | XAN + Ribose 1-phosphate => Xanthosine + Phosphate | cytosol | 2.4.2.-, 2.4.2.1 | pge:LG71_23445 or apv:Apar_0977 or pge:LG71_25070 | -
Xmp:Pyrophosphate Phosphoribosyltransferase | PRPP + XAN => PPi + H+ + XMP | cytosol | 2.4.2.22, 2.4.2.8 | pge:LG71_23850 or pge:LG71_24395 | -
Gmp Synthetase | ATP + NH3 + XMP => PPi + AMP + 3 H+ + GMP | cytosol | 6.3.4.1, 6.3.5.2 | chv:CHELV3228_0390 or pge:LG71_11020 | -
5'-AMP nucleotidase | GMP + H2O <=> Phosphate + Guanosine | cytosol | 3.1.3.5 | hyz:AXW84_04670 or pge:LG71_02930 or csh:Closa_3590 or nmk:CHR53_23625 or pge:LG71_22835 or bln:Blon_2163 or pge:LG71_04045 or pge:LG71_09525 or bih:BIP78_1623 or pge:LG71_25120 | -
Guanosine ribohydrolase | H2O + Guanosine <=> Guanine + beta-D-Ribofuranose | cytosol | 3.2.2.1 | pge:LG71_08655 or ppe:PEPE_0161 | -
Purine Nucleoside Phosphorylase | Guanine + Ribose 1-phosphate => Guanosine + Phosphate | cytosol | 2.4.2.1, 2.4.2.15 | pge:LG71_23445 or apv:Apar_0977 or pge:LG71_25070 | -
ATP:guanosine 5'-phosphotransferase | ATP + Guanosine <=> ADP + H+ + GMP | cytosol | 2.7.1.73 | pge:LG71_22855 | -
Guanylate Kinase | ATP + H+ + GMP <=> ADP + GDP | cytosol | 2.7.4.8 | pge:LG71_03625 | -
Inosine-5'-Phosphate:Nadp+ Oxidoreductase (Aminating) | NADPH + 2 H+ + GMP => NADP + NH3 + IMP | cytosol | 1.6.6.8, 1.7.1.7 | pge:LG71_24565 | -
Diphosphate 5-Phospho-Alpha-D-Ribosyltransferase | PRPP + Guanine => PPi + H+ + GMP | cytosol | 2.4.2.22, 2.4.2.7, 2.4.2.8 | syf:Synpcc7942_2454 or pge:LG71_23850 or pge:LG71_22915 or pge:LG71_24395 | -
Deoxyguanosine:orthophosphate ribosyltransferase | Guanine + deoxyribose-1-phosphate => Phosphate + Deoxyguanosine | cytosol | 2.4.2.1, 2.4.2.4 | apv:Apar_0977 or pge:LG71_25070 | -
dGTP triphosphohydrolase | dGTP + H2O <=> Deoxyguanosine + Triphosphate + H+ | cytosol | 3.1.5.1 | pge:LG71_24260 or pge:LG71_14330 | -
Guanine Deaminase | H2O + H+ + Guanine => NH3 + XAN | cytosol | 3.5.4.3 | pge:LG71_16620 | -
Xanthine Dehydrogenase | H2O + NAD + XAN <=> NADH + H+ + Urate | cytosol | 1.1.1.204, 1.17.1.4 | pge:LG71_16630 or azl:AZL_c04690 or pge:LG71_16625 | -
Urate,Nadh:Oxygen Oxidoreductase (5-Hydroxyisourate Forming) | Urate + NADH + O2 + H+ => 5-Hydroxyisourate + H2O + NAD | cytosol | 1.14.13.113 | kgy:EHF36_08190 or age:AA314_04118 or pge:LG71_17645 | -
Hydroxyisourate Hydrolase | H2O + 5-Hydroxyisourate <=> 5-Hydroxy-2-oxo-4-ureido-2,5-dihydro-1H-imidazole-5-carboxylate + H+ | cytosol | 3.5.2.17 | sfg:AV650_00430 or pge:LG71_23935 | -
Hypoxanthine:Nad+ Oxidoreductase | H2O + NAD + HYXN <=> NADH + H+ + XAN | cytosol | 1.17.1.4 | pge:LG71_16630 or azl:AZL_c04690 or pge:LG71_16625 | -
N-Ribosyladenine Ribohydrolase | H2O + Adenosine <=> Adenine + beta-D-Ribofuranose | cytosol | 3.2.2.1, 3.2.2.7 | pge:LG71_08655 or ppe:PEPE_0161 | -
Purine Nucleoside Phosphorylase | Adenosine + Phosphate <=> Adenine + Ribose 1-phosphate | cytosol | 2.4.2.1 | pge:LG71_23445 or apv:Apar_0977 or pge:LG71_25070 | -
Adenine aminohydrolase | H2O + H+ + Adenine <=> NH3 + HYXN | cytosol | 3.5.4.2 | pge:LG71_12755 or bcn:Bcen_0541 or acin:CBP34_04590 | -
Deoxyinosine:orthophosphate ribosyltransferase | HYXN + deoxyribose-1-phosphate => Phosphate + Deoxyinosine | cytosol | 2.4.2.1, 2.4.2.4 | apv:Apar_0977 or pge:LG71_25070 | -
Deoxyadenosine Aminohydrolase | H2O + H+ + Deoxyadenosine <=> Deoxyinosine + NH3 | cytosol | 3.5.4.4 | pge:LG71_15775 | -
Hypoxanthine Phosphoribosyltransferase | PRPP + HYXN => PPi + H+ + IMP | cytosol | 2.4.2.8 | pge:LG71_24395 | -
ADENPRIBOSYLTRAN-RXN | PRPP + Adenine => PPi + AMP + H+ | cytosol | 2.4.2.7, 2.4.2.8 | syf:Synpcc7942_2454 or pge:LG71_22915 or pge:LG71_24395 | -
Amp Phosphoribohydrolase | H2O + AMP <=> alpha-D-Ribose 5-phosphate + Adenine | cytosol | 3.2.2.4 | pge:LG71_13330 or pge:LG71_09365 | -
Deoxyadenosine:orthophosphate ribosyltransferase | Adenine + deoxyribose-1-phosphate => Phosphate + Deoxyadenosine | cytosol | 2.4.2.1 | apv:Apar_0977 or pge:LG71_25070 | -
GMP synthase | H2O + ATP + L-Glutamine + XMP => PPi + AMP + L-Glutamate + 3 H+ + GMP | cytosol | 6.3.5.2 | chv:CHELV3228_0390 or pge:LG71_11020 | -
Phosphoribosylformylglycinamidine Synthase | N-Formyl-GAR + H2O + ATP + L-Glutamine => 5'-Phosphoribosylformylglycinamidine + ADP + Phosphate + L-Glutamate + H+ | cytosol | 6.3.5.3 | pge:LG71_10775 or opr:Ocepr_0685 or hco:LOKO_01542 | -
Phosphoribosylformylglycinamidine Cyclo-Ligase | ATP + 5'-Phosphoribosylformylglycinamidine <=> ADP + Phosphate + H+ + AIR | cytosol | 6.3.3.1 | pge:LG71_11085 | -
5-Amino-1-(5-Phospho-D-Ribosyl)Imidazole:Carbon-Dioxide Ligase (Adp-Forming) | AIR + ATP + H2CO3 => 5-phosphoribosyl-5-carboxyaminoimidazole + ADP + Phosphate + 2 H+ | cytosol | 6.3.4.18 | pge:LG71_22605 | -
5'-Nucleotidase | H2O + AMP => Phosphate + Adenosine | cytosol | 3.1.3.5 | hyz:AXW84_04670 or pge:LG71_02930 or csh:Closa_3590 or nmk:CHR53_23625 or pge:LG71_22835 or bln:Blon_2163 or pge:LG71_04045 or pge:LG71_09525 or bih:BIP78_1623 or pge:LG71_25120 | -
2'-Deoxyadenosine 5'-monophosphate phosphohydrolase | dAMP + H2O => Deoxyadenosine + Phosphate | cytosol | 3.1.3.5 | hyz:AXW84_04670 or pge:LG71_02930 or csh:Closa_3590 or nmk:CHR53_23625 or pge:LG71_11945 or pge:LG71_22835 or bln:Blon_2163 or pge:LG71_04045 or pge:LG71_09525 or bih:BIP78_1623 or pge:LG71_25120 | -
ATP:carbamate phosphotransferase | ADP + 2 H+ + Carbamoylphosphate => ATP + CO2 + NH3 | cytosol | 2.7.2.2 | pge:LG71_13855 | -
XTP pyrophosphohydrolase | XTP + H2O => PPi + 2 H+ + XMP | cytosol | 3.6.1.-, 3.6.1.19, 3.6.1.66 | gct:GC56T3_0826 or pge:LG71_08575 | -
GTP diphosphohydrolase (diphosphate-forming) | H2O + GTP => PPi + 2 H+ + GMP | cytosol | 3.6.1.19, 3.6.1.8 | gct:GC56T3_0826 or pge:LG71_09435 or pge:LG71_08575 | -
3.6.4.9-RXN | H2O + ATP => ADP + Phosphate + H+ | cytosol | 3.6.1.15, 3.6.1.3, 3.6.1.5 | ges:VT84_08615 or pve:UC34_16825 or glo:Glov_2923 or pge:LG71_09435 or samy:DB32_006205 or tvu:AB849_010950 or saf:SULAZ_1426 or pge:LG71_22820 or gps:C427_1952 or dde:Dde_0495 or spyg:YGS_C2P0738 or rub:GBA63_18945 | -
(S)(+)-Allantoin racemase | Allantoin <=> (R)-Allantoin | cytosol | 5.1.99.3 | pge:LG71_23985 | -
GTP:pyruvate 2-O-phosphotransferase | GDP + Phosphoenolpyruvate + H+ <=> Pyruvate + GTP | cytosol | 2.7.1.40 | pge:LG71_15420 or pge:LG71_14500 | -
dATP:pyruvate O2-phosphotransferase | dGDP + Phosphoenolpyruvate + H+ <=> Pyruvate + dGTP | cytosol | 2.7.1.40 | pge:LG71_15420 or pge:LG71_14500 | -
dATP:pyruvate 2-O-phosphotransferase | dADP + Phosphoenolpyruvate + H+ <=> dATP + Pyruvate | cytosol | 2.7.1.40 | pge:LG71_15420 or pge:LG71_14500 | -
Dadp Phosphotransferase | ATP + dADP <=> ADP + dATP | cytosol | 2.7.4.6 | pge:LG71_10960 | -
2'-Deoxyguanosine 5'-triphosphate diphosphohydrolase | H2O + dGTP => PPi + 2 H+ + dGMP | cytosol | 3.6.1.-, 3.6.1.19 | gct:GC56T3_0826 or pge:LG71_08575 | -
2'-Deoxyguanosine 5'-monophosphate phosphohydrolase | dGMP + H2O => Phosphate + Deoxyguanosine | cytosol | 3.1.3.5 | hyz:AXW84_04670 or pge:LG71_02930 or csh:Closa_3590 or nmk:CHR53_23625 or pge:LG71_11945 or pge:LG71_22835 or bln:Blon_2163 or pge:LG71_04045 or pge:LG71_09525 or bih:BIP78_1623 or pge:LG71_25120 | -
Dgmp Phosphotransferase | ATP + H+ + dGMP <=> ADP + dGDP | cytosol | 2.7.4.12, 2.7.4.8 | pge:LG71_03625 | -
2'-Deoxyguanosine 5'-diphosphate:oxidized-thioredoxin | GDP + trdrd <=> H2O + dGDP + trdox | cytosol | 1.17.4.1 | pge:LG71_12150 or pge:LG71_12155 or pge:LG71_09950 or jpo:G7058_09485 or mcb:Mycch_1002 or pge:LG71_09945 | -
Dgdp Phosphotransferase | ATP + dGDP <=> ADP + dGTP | cytosol | 2.7.4.6 | pge:LG71_10960 | -
2'-Deoxyadenosine 5'-diphosphate:oxidized-thioredoxin | ADP + trdrd <=> H2O + dADP + trdox | cytosol | 1.17.4.1 | pge:LG71_12150 or pge:LG71_12155 or pge:LG71_09950 or jpo:G7058_09485 or mcb:Mycch_1002 or pge:LG71_09945 | -
Atp:Damp Phosphotransferase | ATP + H+ + dAMP <=> ADP + dADP | cytosol | 2.7.4.11, 2.7.4.3 | mety:MRY16398_43440 | -
1-(5'-Phosphoribosyl)-5-Amino-4-Imidazolecarboxamide:Pyrophosphate Phosphoribosyltransferase | 5-Amino-4-imidazolecarboxyamide + PRPP => AICAR + PPi + H+ | cytosol | 2.4.2.7 | syf:Synpcc7942_2454 or pge:LG71_22915 | -
Gtp Diphosphokinase | ATP + GTP <=> AMP + 2 H+ + Guanosine 5'-triphosphate,3'-diphosphate | cytosol | 2.7.6.5 | pge:LG71_03635 or pge:LG71_09430 | -
Guanosine-5'-Triphosphate,3'-Diphosphate Pyrophosphatase | Guanosine 5'-triphosphate,3'-diphosphate + H2O => Guanosine 3',5'-bis(diphosphate) + Phosphate + H+ | cytosol | 3.6.1.11, 3.6.1.40 | cthi:THC_1650 or tid:Thein_0147 or pge:LG71_04880 or pge:LG71_11070 | -
Guanosine-3',5'-bis(diphosphate) 3'-pyrophosphohydrolase | H2O + Guanosine 3',5'-bis(diphosphate) => PPi + GDP | cytosol | 3.1.7.2 | pge:LG71_03635 | -
Sulfate Adenylyltransferase | APS + PPi => ATP + Sulfate | cytosol | 2.7.7.4 | rpe:RPE_1761 or pge:LG71_09490 or mno:Mnod_1799 or sno:Snov_3279 or lse:F1C12_08755 or actp:B6G06_02445 or ksc:CD178_02331 or mtea:DK419_27425 or alus:STSP2_00020 or pge:LG71_09485 | -
Adenylylsulfate Kinase | ATP + APS <=> 3-phosphoadenylylsulfate + ADP + H+ | cytosol | 2.7.1.25 | rpe:RPE_1761 or sno:Snov_3279 or ksc:CD178_02331 or pge:LG71_09495 or alus:STSP2_00020 | -
ATP Pyrophosphatase | H2O + ATP => PPi + AMP + 2 H+ | cytosol | 3.6.1.8 | pge:LG71_09435 | -
APS:ATP adenylyltransferase | ATP + APS => AppppA + Sulfate + H+ | cytosol | 2.7.7.53 | pho:PH1001 | -
Bis(5'-Nucleosyl)-Tetraphosphatase (Symmetrical) | H2O + AppppA <=> 2 ADP | cytosol | 3.6.1.41 | pge:LG71_24820 or ssdc:SSDC_01305 | -
P1,P4-Bis(5'-Adenosyl)-Tetraphosphate Adenylohydrolase | H2O + AppppA <=> ATP + AMP + H+ | cytosol | 3.6.1.17, 3.6.1.61 | mhd:Marky_0630 | -
ADP:ATP adenylyltransferase | ATP + ADP => Phosphate + H+ + AppppA | cytosol | 2.7.7.53 | pho:PH1001 | -
5-carboxyamino-1-(5-phospho-D-ribosyl)imidazole carboxymutase | 5'-Phosphoribosyl-4-carboxy-5-aminoimidazole => H+ + 5-phosphoribosyl-5-carboxyaminoimidazole | cytosol | 5.4.99.18 | pge:LG71_22600 | -
Phosphoribosylaminoimidazole-Succinocarboxamide Synthetase | ATP + L-Aspartate + 5'-Phosphoribosyl-4-carboxy-5-aminoimidazole => SAICAR + ADP + Phosphate + 2 H+ | cytosol | 6.3.2.6 | pge:LG71_11200 | -
2',3'-Cyclic GMP 3'-nucleotidohydrolase | 2',3'-Cyclic GMP + H2O <=> Gp + H+ | cytosol | 3.1.4.16 | nmk:CHR53_23625 or pge:LG71_07210 | -
3'-nucleotidase (GMP) | H2O + Gp => Phosphate + Guanosine | cytosol | 3.1.3.6 | nmk:CHR53_23625 or pge:LG71_07210 | -
2',3'-Cyclic AMP 3'-nucleotidohydrolase | 2',3'-Cyclic AMP + H2O <=> 3'-AMP + H+ | cytosol | 3.1.4.16 | nmk:CHR53_23625 or pge:LG71_07210 | -
3'-Adenosine monophosphate phosphohydrolase | H2O + 3'-AMP => Phosphate + Adenosine | cytosol | 3.1.3.6 | nmk:CHR53_23625 or pge:LG71_07210 | -
Allantoinase | (S)-(+)-allantoin + H2O => Allantoate + H+ | cytosol | 3.5.2.5 | pge:LG71_23980 | -
Allantoate deiminase | H2O + 2 H+ + Allantoate <=> Ureidoglycine + CO2 + NH3 | cytosol | 3.5.3.9 | sgoe:A8O29_018455 | -
ATP:IDP phosphotransferase | ATP + IDP <=> ADP + ITP | cytosol | 2.7.4.6 | pge:LG71_10960 | -
Inosine 5'-triphosphate pyrophosphohydrolase | ITP + H2O => PPi + 2 H+ + IMP | cytosol | 3.6.1.-, 3.6.1.19, 3.6.1.8 | gct:GC56T3_0826 or pge:LG71_09435 or pge:LG71_08575 | -
ATP:ADP phosphatransferase | => | several | - | pge:LG71_10960 | - Closed in the default model.
Gdp Phosphotransferase | ATP + GDP <=> ADP + GTP | cytosol | 2.7.4.6 | pge:LG71_10960 | -
Atp:Didp Phosphotransferase | dIDP + ATP <=> dITP + ADP | cytosol | 2.7.4.6 | pge:LG71_10960 | -
2'-Deoxyinosine-5'-triphosphate pyrophosphohydrolase | dITP + H2O => dIMP + PPi + 2 H+ | cytosol | 3.6.1.-, 3.6.1.19 | gct:GC56T3_0826 or pge:LG71_08575 | -
Adenylokinase | ATP + AMP + H+ <=> 2 ADP | cytosol | 2.7.4.3 | mety:MRY16398_43440 | -
Carbamoyl-phosphate:oxamate carbamoyltransferase | Oxamate + Carbamoylphosphate <=> Oxalurate + Phosphate | cytosol | 2.1.3.5 | pge:LG71_23965 | -

Subsystem: Purine metabolism